A KEGG organism pathway
Organism: Serratia sp. MYb239 (Prokaryotes > Bacteria > Enterobacteria > Serratia) (part 2 of 11)
Derived from the reference map by orthology, which does not show that the pathway is active here.

## Reaction sequence 5
(3) 5'-Phosphoribosylglycinamide <=> 5'-Phosphoribosyl-N-formylglycinamide. 10-Formyltetrahydrofolate + 5'-Phosphoribosylglycinamide <=> Tetrahydrofolate + 5'-Phosphoribosyl-N-formylglycinamide (R04325, EC 2.1.2.2). Catalysed by phosphoribosylglycinamide formyltransferase 1: CLM71_17380. Alternatively: Formate + ATP + 5'-Phosphoribosylglycinamide <=> ADP + Orthophosphate + 5'-Phosphoribosyl-N-formylglycinamide (R06974, EC 6.3.1.21). Catalysed by phosphoribosylglycinamide formyltransferase 2: CLM71_13570.
(4) 5'-Phosphoribosyl-N-formylglycinamide <=> 2-(Formamido)-N1-(5'-phosphoribosyl)acetamidine. ATP + 5'-Phosphoribosyl-N-formylglycinamide + L-Glutamine + H2O <=> ADP + Orthophosphate + 2-(Formamido)-N1-(5'-phosphoribosyl)acetamidine + L-Glutamate (R04463, EC 6.3.5.3). Catalysed by phosphoribosylformylglycinamidine synthase: CLM71_17940.
(5) 2-(Formamido)-N1-(5'-phosphoribosyl)acetamidine <=> Aminoimidazole ribotide. ATP + 2-(Formamido)-N1-(5'-phosphoribosyl)acetamidine <=> ADP + Orthophosphate + Aminoimidazole ribotide (R04208, EC 6.3.3.1). Catalysed by phosphoribosylformylglycinamidine cyclo-ligase: CLM71_17375.
(6) Aminoimidazole ribotide <=> 5-Carboxyamino-1-(5-phospho-D-ribosyl)imidazole. ATP + Aminoimidazole ribotide + HCO3- <=> ADP + Orthophosphate + 5-Carboxyamino-1-(5-phospho-D-ribosyl)imidazole (R07404, EC 6.3.4.18). Catalysed by 5-(carboxyamino)imidazole ribonucleotide synthase: CLM71_05280.
(7) 5-Carboxyamino-1-(5-phospho-D-ribosyl)imidazole <=> 1-(5-Phospho-D-ribosyl)-5-amino-4-imidazolecarboxylate (R07405, EC 5.4.99.18). Catalysed by 5-(carboxyamino)imidazole ribonucleotide mutase: purE (CLM71_05285).
(8) 1-(5-Phospho-D-ribosyl)-5-amino-4-imidazolecarboxylate <=> 1-(5'-Phosphoribosyl)-5-amino-4-(N-succinocarboxamide)-imidazole. ATP + 1-(5-Phospho-D-ribosyl)-5-amino-4-imidazolecarboxylate + L-Aspartate <=> ADP + Orthophosphate + 1-(5'-Phosphoribosyl)-5-amino-4-(N-succinocarboxamide)-imidazole (R04591, EC 6.3.2.6). Catalysed by phosphoribosylaminoimidazole-succinocarboxamide synthase: CLM71_17315.
(9) 1-(5'-Phosphoribosyl)-5-amino-4-(N-succinocarboxamide)-imidazole <=> 1-(5'-Phosphoribosyl)-5-amino-4-imidazolecarboxamide. 1-(5'-Phosphoribosyl)-5-amino-4-(N-succinocarboxamide)-imidazole <=> Fumarate + 1-(5'-Phosphoribosyl)-5-amino-4-imidazolecarboxamide (R04559, EC 4.3.2.2). Catalysed by adenylosuccinate lyase: CLM71_09275.
(10) 1-(5'-Phosphoribosyl)-5-amino-4-imidazolecarboxamide <=> 1-(5'-Phosphoribosyl)-5-formamido-4-imidazolecarboxamide. 10-Formyltetrahydrofolate + 1-(5'-Phosphoribosyl)-5-amino-4-imidazolecarboxamide <=> Tetrahydrofolate + 1-(5'-Phosphoribosyl)-5-formamido-4-imidazolecarboxamide (R04560, EC 2.1.2.3). Catalysed by phosphoribosylaminoimidazolecarboxamide formyltransferase / IMP cyclohydrolase: purH (CLM71_01475).
(11) 1-(5'-Phosphoribosyl)-5-formamido-4-imidazolecarboxamide <=> IMP. IMP + H2O <=> 1-(5'-Phosphoribosyl)-5-formamido-4-imidazolecarboxamide (R01127, EC 3.5.4.10). Catalysed by phosphoribosylaminoimidazolecarboxamide formyltransferase / IMP cyclohydrolase: purH.

## Reaction sequence 6
(1) beta-D-Glucose 6-phosphate <=> D-Glucono-1,5-lactone 6-phosphate. beta-D-Glucose 6-phosphate + NADP+ <=> D-Glucono-1,5-lactone 6-phosphate + NADPH + H+ (R02736, EC 1.1.1.363, 1.1.1.49). Catalysed by glucose-6-phosphate 1-dehydrogenase: zwf (CLM71_13035). Alternatively: beta-D-Glucose 6-phosphate + NAD+ <=> D-Glucono-1,5-lactone 6-phosphate + NADH + H+ (R10907, EC 1.1.1.363, 1.1.1.388). Catalysed by glucose-6-phosphate 1-dehydrogenase: zwf; NAD+ dependent glucose-6-phosphate dehydrogenase: CLM71_00560.
(2) D-Glucono-1,5-lactone 6-phosphate <=> 6-Phospho-D-gluconate. D-Glucono-1,5-lactone 6-phosphate + H2O <=> 6-Phospho-D-gluconate (R02035, EC 3.1.1.31). Catalysed by 6-phosphogluconolactonase: CLM71_05975, CLM71_21155.
(3) 6-Phospho-D-gluconate <=> D-Ribulose 5-phosphate. 6-Phospho-D-gluconate + NADP+ <=> D-Ribulose 5-phosphate + CO2 + NADPH + H+ (R01528, EC 1.1.1.44). Catalysed by 6-phosphogluconate dehydrogenase: CLM71_07410. Alternatively: 6-Phospho-D-gluconate + NAD+ <=> D-Ribulose 5-phosphate + CO2 + NADH + H+ (R10221, EC 1.1.1.343). Catalysed by 6-phosphogluconate dehydrogenase: CLM71_07410.
(4) D-Ribulose 5-phosphate <=> D-Xylulose 5-phosphate (R01529, EC 5.1.3.1). Catalysed by ribulose-phosphate 3-epimerase: CLM71_22230.
(5) From the product of step 3: D-Ribulose 5-phosphate <=> D-Ribose 5-phosphate. D-Ribose 5-phosphate <=> D-Ribulose 5-phosphate (R01056, EC 5.3.1.6). Catalysed by ribose 5-phosphate isomerase A: CLM71_19145; ribose 5-phosphate isomerase B: rpiB (CLM71_17205).
(6) D-Ribose 5-phosphate + D-Xylulose 5-phosphate <=> Sedoheptulose 7-phosphate + D-Glyceraldehyde 3-phosphate. Sedoheptulose 7-phosphate + D-Glyceraldehyde 3-phosphate <=> D-Ribose 5-phosphate + D-Xylulose 5-phosphate (R01641, EC 2.2.1.1). Catalysed by transketolase: CLM71_12135, CLM71_12140, CLM71_16435, CLM71_16440, tkt (CLM71_17215), tkt (CLM71_19190), CLM71_19865, CLM71_19870.
(7) Sedoheptulose 7-phosphate + D-Glyceraldehyde 3-phosphate <=> D-Erythrose 4-phosphate + D-Fructose 6-phosphate (R08575, EC 2.2.1.2). Catalysed by transaldolase: tal (CLM71_03105), tal (CLM71_17210).
(8) D-Erythrose 4-phosphate + D-Xylulose 5-phosphate <=> D-Fructose 6-phosphate + D-Glyceraldehyde 3-phosphate. D-Fructose 6-phosphate + D-Glyceraldehyde 3-phosphate <=> D-Erythrose 4-phosphate + D-Xylulose 5-phosphate (R01067, EC 2.2.1.1). Catalysed by transketolase: CLM71_12135, CLM71_12140, CLM71_16435, CLM71_16440, tkt, CLM71_19865, CLM71_19870.
(9) D-Fructose 6-phosphate <=> alpha-D-Glucose 6-phosphate. alpha-D-Glucose 6-phosphate <=> D-Fructose 6-phosphate (R13199, EC 5.3.1.9). Catalysed by glucose-6-phosphate isomerase: CLM71_21640.
(10) alpha-D-Glucose 6-phosphate <=> beta-D-Glucose 6-phosphate (R02739, EC 5.1.3.15, 5.3.1.9). Catalysed by glucose-6-phosphate 1-epimerase: CLM71_12870; glucose-6-phosphate isomerase: CLM71_21640.

## Reaction sequence 7
(1) Pyruvate <=> (S)-2-Acetolactate. (S)-2-Acetolactate + CO2 <=> 2 Pyruvate (R00226, EC 2.2.1.6). Catalysed by acetolactate synthase I/II/III large subunit: ilvB (CLM71_03340), CLM71_03410, CLM71_16310, CLM71_17005, CLM71_19200, CLM71_22795; acetolactate synthase I/III small subunit: CLM71_03335, CLM71_03415; acetolactate synthase II small subunit: CLM71_22790.
(2) (S)-2-Acetolactate <=> 3-Hydroxy-3-methyl-2-oxobutanoic acid (R05071, EC 1.1.1.86). Catalysed by ketol-acid reductoisomerase: CLM71_22755.
(3) 3-Hydroxy-3-methyl-2-oxobutanoic acid => (R)-2,3-Dihydroxy-3-methylbutanoate. (R)-2,3-Dihydroxy-3-methylbutanoate + NADP+ <=> 3-Hydroxy-3-methyl-2-oxobutanoic acid + NADPH + H+ (R04440, EC 1.1.1.86). Catalysed by ketol-acid reductoisomerase: CLM71_22755.
  Alternative to steps 2-3: (S)-2-Acetolactate => (R)-2,3-Dihydroxy-3-methylbutanoate. (R)-2,3-Dihydroxy-3-methylbutanoate + NADP+ <=> (S)-2-Acetolactate + NADPH + H+ (R04439, EC 1.1.1.86). Catalysed by ketol-acid reductoisomerase: CLM71_22755.
(4) (R)-2,3-Dihydroxy-3-methylbutanoate <=> 3-Methyl-2-oxobutanoic acid. (R)-2,3-Dihydroxy-3-methylbutanoate <=> 3-Methyl-2-oxobutanoic acid + H2O (R04441, EC 4.2.1.9). Catalysed by dihydroxy-acid dehydratase: CLM71_22780.
(5) 3-Methyl-2-oxobutanoic acid <=> L-Valine. L-Valine + 2-Oxoglutarate <=> 3-Methyl-2-oxobutanoic acid + L-Glutamate (R01214, EC 2.6.1.42). Catalysed by branched-chain amino acid aminotransferase: CLM71_22785.
(6) New starting compound: 2-Oxobutanoate <=> (S)-2-Aceto-2-hydroxybutanoate. Pyruvate + 2-Oxobutanoate <=> (S)-2-Aceto-2-hydroxybutanoate + CO2 (R08648, EC 2.2.1.6). Catalysed by acetolactate synthase I/II/III large subunit: ilvB, CLM71_03410, CLM71_16310, CLM71_17005, CLM71_19200, CLM71_22795; acetolactate synthase I/III small subunit: CLM71_03335, CLM71_03415; acetolactate synthase II small subunit: CLM71_22790.
(7) (S)-2-Aceto-2-hydroxybutanoate <=> (R)-3-Hydroxy-3-methyl-2-oxopentanoate (R05069, EC 1.1.1.86). Catalysed by ketol-acid reductoisomerase: CLM71_22755.
(8) (R)-3-Hydroxy-3-methyl-2-oxopentanoate => (R)-2,3-Dihydroxy-3-methylpentanoate. (R)-2,3-Dihydroxy-3-methylpentanoate + NADP+ <=> (R)-3-Hydroxy-3-methyl-2-oxopentanoate + NADPH + H+ (R05068, EC 1.1.1.86). Catalysed by ketol-acid reductoisomerase: CLM71_22755.
(9) (R)-2,3-Dihydroxy-3-methylpentanoate <=> (S)-3-Methyl-2-oxopentanoic acid. (R)-2,3-Dihydroxy-3-methylpentanoate <=> (S)-3-Methyl-2-oxopentanoic acid + H2O (R05070, EC 4.2.1.9). Catalysed by dihydroxy-acid dehydratase: CLM71_22780.
(10) (S)-3-Methyl-2-oxopentanoic acid <=> L-Isoleucine. L-Isoleucine + 2-Oxoglutarate <=> (S)-3-Methyl-2-oxopentanoic acid + L-Glutamate (R02199, EC 2.6.1.42). Catalysed by branched-chain amino acid aminotransferase: CLM71_22785.

## Reaction sequence 8 (genes listed for only part of it)
(1) L-Methionine <=> S-Adenosyl-L-methionine. Orthophosphate + Diphosphate + S-Adenosyl-L-methionine <=> ATP + L-Methionine + H2O (R00177, EC 2.5.1.6). Catalysed by S-adenosylmethionine synthetase: metK (CLM71_19290).
(2) S-Adenosyl-L-methionine <=> S-Adenosylmethioninamine. S-Adenosyl-L-methionine + H+ <=> S-Adenosylmethioninamine + CO2 (R00178, EC 4.1.1.50). Catalysed by S-adenosylmethionine decarboxylase: CLM71_19460.
(3) S-Adenosylmethioninamine <=> 5'-Methylthioadenosine. S-Adenosylmethioninamine + Putrescine <=> 5'-Methylthioadenosine + Spermidine (R01920, EC 2.5.1.16). Catalysed by spermidine synthase: CLM71_19455.
(4) 5'-Methylthioadenosine <=> 5-Methylthio-D-ribose. 5'-Methylthioadenosine + H2O <=> Adenine + 5-Methylthio-D-ribose (R01401, EC 3.2.2.9). Catalysed by adenosylhomocysteine nucleosidase: CLM71_03595.
(5) 5-Methylthio-D-ribose <=> S-Methyl-5-thio-D-ribose 1-phosphate. ATP + 5-Methylthio-D-ribose <=> ADP + S-Methyl-5-thio-D-ribose 1-phosphate (R04143, EC 2.7.1.100). Catalysed by 5-methylthioribose kinase: CLM71_04350.
  Alternative to steps 4-5: 5'-Methylthioadenosine <=> S-Methyl-5-thio-D-ribose 1-phosphate. 5'-Methylthioadenosine + Orthophosphate <=> Adenine + S-Methyl-5-thio-D-ribose 1-phosphate (R01402, EC 2.4.2.28). Catalysed by purine-nucleoside/S-methyl-5'-thioadenosine phosphorylase / adenosine deaminase: CLM71_04100.
(6) S-Methyl-5-thio-D-ribose 1-phosphate <=> S-Methyl-5-thio-D-ribulose 1-phosphate (R04420, EC 5.3.1.23). Catalysed by methylthioribose-1-phosphate isomerase: mtnA (CLM71_04345).
(7) S-Methyl-5-thio-D-ribulose 1-phosphate <=> 2,3-Diketo-5-methylthiopentyl-1-phosphate. S-Methyl-5-thio-D-ribulose 1-phosphate <=> 2,3-Diketo-5-methylthiopentyl-1-phosphate + H2O (R07392, EC 4.2.1.109). Catalysed by methylthioribulose-1-phosphate dehydratase: CLM71_04330.
(8) 2,3-Diketo-5-methylthiopentyl-1-phosphate <=> 2-Hydroxy-3-keto-5-methylthiopentenyl-1-phosphate. Reaction R07393. No gene is listed for this step.
(9) 2-Hydroxy-3-keto-5-methylthiopentenyl-1-phosphate <=> 1,2-Dihydroxy-5-(methylthio)pent-1-en-3-one. Reaction R07394. No gene is listed for this step.
  Alternative to steps 8-9: 2,3-Diketo-5-methylthiopentyl-1-phosphate <=> 1,2-Dihydroxy-5-(methylthio)pent-1-en-3-one. 2,3-Diketo-5-methylthiopentyl-1-phosphate + H2O <=> 1,2-Dihydroxy-5-(methylthio)pent-1-en-3-one + Orthophosphate (R07395, EC 3.1.3.77). Catalysed by enolase-phosphatase E1: mtnC (CLM71_04335).
(10) 1,2-Dihydroxy-5-(methylthio)pent-1-en-3-one <=> 4-Methylthio-2-oxobutanoic acid. 1,2-Dihydroxy-5-(methylthio)pent-1-en-3-one + Oxygen <=> 4-Methylthio-2-oxobutanoic acid + Formate (R07364, EC 1.13.11.54). Catalysed by 1,2-dihydroxy-3-keto-5-methylthiopentene dioxygenase: CLM71_04340.
(11) 4-Methylthio-2-oxobutanoic acid <=> L-Methionine. 4-Methylthio-2-oxobutanoic acid + L-Glutamate <=> L-Methionine + 2-Oxoglutarate (R07396, EC 2.6.1.57). Catalysed by aromatic-amino-acid transaminase: CLM71_21505.

## Reaction sequence 9
(1) L-Glutamate <=> L-Glutamyl-tRNA(Glu). tRNA(Glu) + L-Glutamate + ATP <=> L-Glutamyl-tRNA(Glu) + Diphosphate + AMP (R05578, EC 6.1.1.17). Catalysed by glutamyl-tRNA synthetase: CLM71_16905.
(2) L-Glutamyl-tRNA(Glu) <=> (S)-4-Amino-5-oxopentanoate. L-Glutamyl-tRNA(Glu) + NADPH + H+ <=> (S)-4-Amino-5-oxopentanoate + tRNA(Glu) + NADP+ (R04109, EC 1.2.1.70). Catalysed by glutamyl-tRNA reductase: CLM71_13280.
(3) (S)-4-Amino-5-oxopentanoate <=> 5-Aminolevulinate. 5-Aminolevulinate <=> (S)-4-Amino-5-oxopentanoate (R02272, EC 5.4.3.8). Catalysed by glutamate-1-semialdehyde 2,1-aminomutase: hemL (CLM71_03570).
(4) 5-Aminolevulinate <=> Porphobilinogen. 2 5-Aminolevulinate <=> Porphobilinogen + 2 H2O (R00036, EC 4.2.1.24). Catalysed by porphobilinogen synthase: CLM71_01235, CLM71_08875.
(5) Porphobilinogen <=> Hydroxymethylbilane. 4 Porphobilinogen + H2O <=> Hydroxymethylbilane + 4 Ammonia (R00084, EC 2.5.1.61). Catalysed by hydroxymethylbilane synthase: CLM71_00815.
(6) Hydroxymethylbilane <=> Uroporphyrinogen III. Hydroxymethylbilane <=> Uroporphyrinogen III + H2O (R03165, EC 4.2.1.75). Catalysed by uroporphyrinogen-III synthase: CLM71_00810.
(7) Uroporphyrinogen III <=> Coproporphyrinogen III. Uroporphyrinogen III <=> Coproporphyrinogen III + 4 CO2 (R03197, EC 4.1.1.37). Catalysed by uroporphyrinogen decarboxylase: CLM71_01445.
(8) Coproporphyrinogen III <=> Protoporphyrinogen IX. Coproporphyrinogen III + Oxygen <=> Protoporphyrinogen IX + 2 CO2 + 2 H2O (R03220, EC 1.3.3.3). Catalysed by coproporphyrinogen III oxidase: CLM71_17145. Alternatively: Coproporphyrinogen III + 2 S-Adenosyl-L-methionine <=> Protoporphyrinogen IX + 2 CO2 + 2 L-Methionine + 2 5'-Deoxyadenosine (R06895, EC 1.3.98.3). Catalysed by oxygen-independent coproporphyrinogen III oxidase: hemN (CLM71_23410).
(9) Protoporphyrinogen IX <=> Protoporphyrin. Protoporphyrinogen IX + 3 Quinone <=> Protoporphyrin + 3 Hydroquinone (R09489, EC 1.3.5.3). Catalysed by menaquinone-dependent protoporphyrinogen oxidase: CLM71_01285.
(10) Protoporphyrin <=> Heme. Protoporphyrin + Fe2+ <=> Heme + 2 H+ (R00310, EC 4.98.1.1). Catalysed by protoporphyrin/coproporphyrin ferrochelatase: CLM71_05195.

## Reaction sequence 10
(1) L-Proline <=> L-Prolyl-[pcp]. L-Proline + Peptidyl-carrier protein + ATP <=> L-Prolyl-[pcp] + AMP + Diphosphate (R06746, EC 6.2.1.53). Catalysed by L-proline---[L-prolyl-carrier protein] ligase: CLM71_22570; peptidyl carrier protein: CLM71_22580.
(2) L-Prolyl-[pcp] <=> Pyrrole-2-carbonyl-[pcp]. L-Prolyl-[pcp] + 2 Electron-transferring flavoprotein <=> Pyrrole-2-carbonyl-[pcp] + 2 Reduced electron-transferring flavoprotein (R06747, EC 1.3.8.14). Catalysed by L-prolyl-PCP dehydrogenase: CLM71_22610.
(3) Pyrrole-2-carbonyl-[pcp] <=> Pyrrolyl-2-carboxyl-S-[acyl-carrier protein]. Pyrrole-2-carbonyl-[pcp] + Acyl-carrier protein <=> Pyrrolyl-2-carboxyl-S-[acyl-carrier protein] + Peptidyl-carrier protein (R11665, EC 2.3.1.-). Catalysed by beta-ketoacyl ACP synthase: CLM71_22565.
(4) Pyrrolyl-2-carboxyl-S-[acyl-carrier protein] <=> 4-Hydroxy-2,2'-bipyrrole-5-methanol. Pyrrolyl-2-carboxyl-S-[acyl-carrier protein] + Malonyl-CoA + L-Serine <=> 4-Hydroxy-2,2'-bipyrrole-5-methanol + CoA + Acyl-carrier protein + 2 CO2 + H2O (R11667). Catalysed by 4-hydroxy-2,2'-bipyrrole-5-methanol synthase: CLM71_22575.
(5) 4-Hydroxy-2,2'-bipyrrole-5-methanol <=> 4-Hydroxy-2,2'-bipyrrole-5-carbaldehyde. 4-Hydroxy-2,2'-bipyrrole-5-methanol + NADP+ <=> 4-Hydroxy-2,2'-bipyrrole-5-carbaldehyde + NADPH + H+ (R11668). Catalysed by 4-hydroxy-2,2'-bipyrrole-5-methanol dehydrogenase: CLM71_22550. Alternatively: 4-Hydroxy-2,2'-bipyrrole-5-methanol + NAD+ <=> 4-Hydroxy-2,2'-bipyrrole-5-carbaldehyde + NADH + H+ (R11669). Catalysed by 4-hydroxy-2,2'-bipyrrole-5-methanol dehydrogenase: CLM71_22550.
(6) 4-Hydroxy-2,2'-bipyrrole-5-carbaldehyde <=> 4-Methoxy-2,2'-bipyrrole-5-carbaldehyde. 4-Hydroxy-2,2'-bipyrrole-5-carbaldehyde + S-Adenosyl-L-methionine <=> 4-Methoxy-2,2'-bipyrrole-5-carbaldehyde + S-Adenosyl-L-homocysteine (R11670, EC 2.1.1.-). Catalysed by 4-hydroxy-2,2'-bipyrrole-5-carbaldehyde O-methyltransferase: CLM71_22585.
(7) New starting compound: trans-2-Octenal <=> (S)-3-Acetyloctanal. Pyruvate + trans-2-Octenal <=> (S)-3-Acetyloctanal + CO2 (R11141, EC 2.2.1.12). Catalysed by 3-acetyloctanal synthase: CLM71_22595.
(8) (S)-3-Acetyloctanal <=> 2-Methyl-3-n-amyl-dihydropyrrole. (S)-3-Acetyloctanal + Amino acid <=> 2-Methyl-3-n-amyl-dihydropyrrole + 2-Oxo acid (R11672, EC 2.6.1.-). Catalysed by 3-acetyloctanal aminotransferase: CLM71_22590.
(9) 2-Methyl-3-n-amyl-dihydropyrrole <=> 2-Methyl-3-n-amyl-pyrrole. 2-Methyl-3-n-amyl-dihydropyrrole + FAD <=> 2-Methyl-3-n-amyl-pyrrole + FADH2 (R11661). Catalysed by 2-methyl-3-n-amyl-dihydropyrrolel dehydrogenase: CLM71_22605.
(10) 4-Methoxy-2,2'-bipyrrole-5-carbaldehyde + 2-Methyl-3-n-amyl-pyrrole <=> Prodigiosin. 4-Methoxy-2,2'-bipyrrole-5-carbaldehyde + 2-Methyl-3-n-amyl-pyrrole + ATP <=> Prodigiosin + ADP + Orthophosphate (R11662). Catalysed by prodigiosin/undecylprodigiosin synthetase: CLM71_22600.

## Reaction sequence 11
(1) 5-Phospho-alpha-D-ribose 1-diphosphate <=> 1-(5-Phospho-D-ribosyl)-ATP. 1-(5-Phospho-D-ribosyl)-ATP + Diphosphate <=> ATP + 5-Phospho-alpha-D-ribose 1-diphosphate (R01071, EC 2.4.2.17). Catalysed by ATP phosphoribosyltransferase: CLM71_07450.
(2) 1-(5-Phospho-D-ribosyl)-ATP <=> Phosphoribosyl-AMP. 1-(5-Phospho-D-ribosyl)-ATP + H2O <=> Phosphoribosyl-AMP + Diphosphate (R04035, EC 3.6.1.31). Catalysed by phosphoribosyl-AMP cyclohydrolase / phosphoribosyl-ATP pyrophosphohydrolase: CLM71_07415.
(3) Phosphoribosyl-AMP <=> 5-(5-Phospho-D-ribosylaminoformimino)-1-(5-phosphoribosyl)-imidazole-4-carboxamide. Phosphoribosyl-AMP + H2O <=> 5-(5-Phospho-D-ribosylaminoformimino)-1-(5-phosphoribosyl)-imidazole-4-carboxamide (R04037, EC 3.5.4.19). Catalysed by phosphoribosyl-AMP cyclohydrolase / phosphoribosyl-ATP pyrophosphohydrolase: CLM71_07415.
(4) 5-(5-Phospho-D-ribosylaminoformimino)-1-(5-phosphoribosyl)-imidazole-4-carboxamide <=> N-(5'-Phospho-D-1'-ribulosylformimino)-5-amino-1-(5''-phospho-D-ribosyl)-4-imidazolecarboxamide (R04640, EC 5.3.1.16). Catalysed by phosphoribosylformimino-5-aminoimidazole carboxamide ribotide isomerase: hisA (CLM71_07425).
(5) N-(5'-Phospho-D-1'-ribulosylformimino)-5-amino-1-(5''-phospho-D-ribosyl)-4-imidazolecarboxamide <=> D-erythro-1-(Imidazol-4-yl)glycerol 3-phosphate. N-(5'-Phospho-D-1'-ribulosylformimino)-5-amino-1-(5''-phospho-D-ribosyl)-4-imidazolecarboxamide + L-Glutamine <=> D-erythro-1-(Imidazol-4-yl)glycerol 3-phosphate + 1-(5'-Phosphoribosyl)-5-amino-4-imidazolecarboxamide + L-Glutamate (R04558, EC 4.3.2.10). Catalysed by imidazole glycerol-phosphate synthase subunit HisF: hisF (CLM71_07420); imidazole glycerol-phosphate synthase subunit HisH: hisH (CLM71_07430).
(6) D-erythro-1-(Imidazol-4-yl)glycerol 3-phosphate <=> 3-(Imidazol-4-yl)-2-oxopropyl phosphate. D-erythro-1-(Imidazol-4-yl)glycerol 3-phosphate <=> 3-(Imidazol-4-yl)-2-oxopropyl phosphate + H2O (R03457, EC 4.2.1.19). Catalysed by imidazoleglycerol-phosphate dehydratase / histidinol-phosphatase: CLM71_07435.
(7) 3-(Imidazol-4-yl)-2-oxopropyl phosphate <=> L-Histidinol phosphate. L-Histidinol phosphate + 2-Oxoglutarate <=> 3-(Imidazol-4-yl)-2-oxopropyl phosphate + L-Glutamate (R03243, EC 2.6.1.9). Catalysed by histidinol-phosphate aminotransferase: CLM71_07440, CLM71_11335.
(8) L-Histidinol phosphate <=> L-Histidinol. L-Histidinol phosphate + H2O <=> L-Histidinol + Orthophosphate (R03013, EC 3.1.3.15). Catalysed by imidazoleglycerol-phosphate dehydratase / histidinol-phosphatase: CLM71_07435.
(9) L-Histidinol <=> L-Histidinal. L-Histidinol + NAD+ <=> L-Histidinal + NADH + H+ (R03012, EC 1.1.1.23). Catalysed by histidinol dehydrogenase: hisD (CLM71_07445).
(10) L-Histidinal <=> L-Histidine. L-Histidinal + H2O + NAD+ <=> L-Histidine + NADH + H+ (R01163, EC 1.1.1.23). Catalysed by histidinol dehydrogenase: hisD.

## Reaction sequence 12
(1) UDP-N-acetyl-alpha-D-glucosamine <=> UDP-3-O-(3-hydroxytetradecanoyl)-N-acetylglucosamine. (3R)-3-Hydroxytetradecanoyl-[acyl-carrier protein] + UDP-N-acetyl-alpha-D-glucosamine <=> Acyl-carrier protein + UDP-3-O-(3-hydroxytetradecanoyl)-N-acetylglucosamine (R04567, EC 2.3.1.129). Catalysed by UDP-N-acetylglucosamine acyltransferase: CLM71_18470.
(2) UDP-3-O-(3-hydroxytetradecanoyl)-N-acetylglucosamine <=> UDP-3-O-(3-hydroxytetradecanoyl)-D-glucosamine. UDP-3-O-(3-hydroxytetradecanoyl)-N-acetylglucosamine + H2O <=> UDP-3-O-(3-hydroxytetradecanoyl)-D-glucosamine + Acetate (R04587, EC 3.5.1.108). Catalysed by UDP-3-O-[3-hydroxymyristoyl] N-acetylglucosamine deacetylase: lpxC (CLM71_03500).
(3) UDP-3-O-(3-hydroxytetradecanoyl)-D-glucosamine <=> UDP-2,3-bis(3-hydroxytetradecanoyl)glucosamine. UDP-3-O-(3-hydroxytetradecanoyl)-D-glucosamine + (3R)-3-Hydroxytetradecanoyl-[acyl-carrier protein] <=> UDP-2,3-bis(3-hydroxytetradecanoyl)glucosamine + Acyl-carrier protein (R04550, EC 2.3.1.191). Catalysed by UDP-3-O-[3-hydroxymyristoyl] glucosamine N-acyltransferase: lpxD (CLM71_18480).
(4) UDP-2,3-bis(3-hydroxytetradecanoyl)glucosamine <=> Lipid X. UDP-2,3-bis(3-hydroxytetradecanoyl)glucosamine + H2O <=> UMP + Lipid X (R04549, EC 3.6.1.54). Catalysed by UDP-2,3-diacylglucosamine hydrolase: CLM71_05290.
(5) UDP-2,3-bis(3-hydroxytetradecanoyl)glucosamine + Lipid X <=> Lipid A disaccharide. UDP-2,3-bis(3-hydroxytetradecanoyl)glucosamine + Lipid X <=> UDP + Lipid A disaccharide (R04606, EC 2.4.1.182). Catalysed by lipid-A-disaccharide synthase: CLM71_18465.
(6) Lipid A disaccharide <=> 2,3,2'3'-Tetrakis(3-hydroxytetradecanoyl)-D-glucosaminyl-1,6-beta-D-glucosamine 1,4'-bisphosphate. ATP + Lipid A disaccharide <=> ADP + 2,3,2'3'-Tetrakis(3-hydroxytetradecanoyl)-D-glucosaminyl-1,6-beta-D-glucosamine 1,4'-bisphosphate (R04657, EC 2.7.1.130). Catalysed by tetraacyldisaccharide 4'-kinase: CLM71_07875.
(7) 2,3,2'3'-Tetrakis(3-hydroxytetradecanoyl)-D-glucosaminyl-1,6-beta-D-glucosamine 1,4'-bisphosphate <=> 3-Deoxy-D-manno-octulosonyl-lipid IV(A). 2,3,2'3'-Tetrakis(3-hydroxytetradecanoyl)-D-glucosaminyl-1,6-beta-D-glucosamine 1,4'-bisphosphate + CMP-3-deoxy-D-manno-octulosonate <=> 3-Deoxy-D-manno-octulosonyl-lipid IV(A) + CMP (R04658, EC 2.4.99.12). Catalysed by 3-deoxy-D-manno-octulosonic-acid transferase: CLM71_23190.
(8) 3-Deoxy-D-manno-octulosonyl-lipid IV(A) <=> KDO2-lipid IVA. 3-Deoxy-D-manno-octulosonyl-lipid IV(A) + CMP-3-deoxy-D-manno-octulosonate <=> KDO2-lipid IVA + CMP (R05074, EC 2.4.99.13). Catalysed by 3-deoxy-D-manno-octulosonic-acid transferase: CLM71_23190.
(9) KDO2-lipid IVA <=> Lauroyl-KDO2-lipid IV(A). Dodecanoyl-[acyl-carrier protein] + KDO2-lipid IVA <=> Lauroyl-KDO2-lipid IV(A) + Acyl-carrier protein (R05146, EC 2.3.1.241). Catalysed by Kdo2-lipid IVA lauroyltransferase/acyltransferase: CLM71_08975, CLM71_14925.
(10) Lauroyl-KDO2-lipid IV(A) <=> KDO2-lipid A. Tetradecanoyl-[acp] + Lauroyl-KDO2-lipid IV(A) <=> KDO2-lipid A + Acyl-carrier protein (R05075, EC 2.3.1.243). Catalysed by lauroyl-Kdo2-lipid IVA myristoyltransferase: msbB (CLM71_13055).

## Reaction sequence 13
(1) alpha-D-Glucose <=> alpha-D-Glucose 6-phosphate. ATP + alpha-D-Glucose <=> ADP + alpha-D-Glucose 6-phosphate (R01786, EC 2.7.1.2). Catalysed by glucokinase: CLM71_16850.
(2) alpha-D-Glucose 6-phosphate <=> D-Fructose 6-phosphate. Reaction R13199 (CLM71_21640), as in step 9 of reaction sequence 6.
(3) D-Fructose 6-phosphate <=> D-Fructose 1,6-bisphosphate. ATP + D-Fructose 6-phosphate <=> ADP + D-Fructose 1,6-bisphosphate (R00756, EC 2.7.1.11). Catalysed by 6-phosphofructokinase 1: CLM71_12370, pfkA (CLM71_23050).
(4) D-Fructose 1,6-bisphosphate <=> Glycerone phosphate + D-Glyceraldehyde 3-phosphate (R01068, EC 4.1.2.13). Catalysed by fructose-bisphosphate aldolase, class II: CLM71_12385, CLM71_19170; fructose-bisphosphate aldolase, class I: CLM71_17520.
(5) Glycerone phosphate <=> D-Glyceraldehyde 3-phosphate. D-Glyceraldehyde 3-phosphate <=> Glycerone phosphate (R01015, EC 5.3.1.1). Catalysed by triosephosphate isomerase (TIM): CLM71_23040.
(6) D-Glyceraldehyde 3-phosphate <=> 3-Phospho-D-glyceroyl phosphate. D-Glyceraldehyde 3-phosphate + Orthophosphate + NAD+ <=> 3-Phospho-D-glyceroyl phosphate + NADH + H+ (R01061, EC 1.2.1.12). Catalysed by glyceraldehyde 3-phosphate dehydrogenase (phosphorylating): gap (CLM71_12010), CLM71_12865.
(7) 3-Phospho-D-glyceroyl phosphate <=> 3-Phospho-D-glycerate. ATP + 3-Phospho-D-glycerate <=> ADP + 3-Phospho-D-glyceroyl phosphate (R01512, EC 2.7.2.3). Catalysed by phosphoglycerate kinase: pgk (CLM71_19175).
(8) 3-Phospho-D-glycerate <=> 2-Phospho-D-glycerate. 2-Phospho-D-glycerate <=> 3-Phospho-D-glycerate (R01518, EC 5.4.2.11, 5.4.2.12). Catalysed by 2,3-bisphosphoglycerate-dependent phosphoglycerate mutase: CLM71_05910; 2,3-bisphosphoglycerate-independent phosphoglycerate mutase: CLM71_23105; 2,3-bisphosphoglycerate-dependent phosphoglycerate mutase: CLM71_00555, CLM71_03050.
(9) 2-Phospho-D-glycerate <=> Phosphoenolpyruvate. 2-Phospho-D-glycerate <=> Phosphoenolpyruvate + H2O (R00658, EC 4.2.1.11). Catalysed by enolase 1/2/3: CLM71_03675.
(10) Phosphoenolpyruvate <=> Pyruvate. ATP + Pyruvate <=> ADP + Phosphoenolpyruvate (R00200, EC 2.7.1.40). Catalysed by pyruvate kinase: CLM71_10640, pyk (CLM71_13045).

## Reaction sequence 14
(1) L-Aspartate <=> 4-Phospho-L-aspartate. ATP + L-Aspartate <=> ADP + 4-Phospho-L-aspartate (R00480, EC 2.7.2.4). Catalysed by aspartate kinase: CLM71_21650; bifunctional aspartokinase / homoserine dehydrogenase 1: CLM71_03080; bifunctional aspartokinase / homoserine dehydrogenase 2: metL (CLM71_22945).
(2) 4-Phospho-L-aspartate <=> L-Aspartate 4-semialdehyde. L-Aspartate 4-semialdehyde + Orthophosphate + NADP+ <=> 4-Phospho-L-aspartate + NADPH + H+ (R02291, EC 1.2.1.11). Catalysed by aspartate-semialdehyde dehydrogenase: asd (CLM71_22445).
(3) L-Aspartate 4-semialdehyde <=> (2S,4S)-4-Hydroxy-2,3,4,5-tetrahydrodipicolinate. L-Aspartate 4-semialdehyde + Pyruvate <=> (2S,4S)-4-Hydroxy-2,3,4,5-tetrahydrodipicolinate + H2O (R10147, EC 4.3.3.7). Catalysed by 4-hydroxy-tetrahydrodipicolinate synthase: CLM71_06220, dapA (CLM71_10840), CLM71_17325.
(4) (2S,4S)-4-Hydroxy-2,3,4,5-tetrahydrodipicolinate <=> 2,3,4,5-Tetrahydrodipicolinate. 2,3,4,5-Tetrahydrodipicolinate + NAD+ + H2O <=> (2S,4S)-4-Hydroxy-2,3,4,5-tetrahydrodipicolinate + NADH + H+ (R04198, EC 1.17.1.8). Catalysed by 4-hydroxy-tetrahydrodipicolinate reductase: CLM71_03190. Alternatively: 2,3,4,5-Tetrahydrodipicolinate + NADP+ + H2O <=> (2S,4S)-4-Hydroxy-2,3,4,5-tetrahydrodipicolinate + NADPH + H+ (R04199, EC 1.17.1.8). Catalysed by 4-hydroxy-tetrahydrodipicolinate reductase: CLM71_03190.
(5) 2,3,4,5-Tetrahydrodipicolinate <=> N-Succinyl-2-L-amino-6-oxoheptanedioate. Succinyl-CoA + 2,3,4,5-Tetrahydrodipicolinate + H2O <=> CoA + N-Succinyl-2-L-amino-6-oxoheptanedioate (R04365, EC 2.3.1.117). Catalysed by 2,3,4,5-tetrahydropyridine-2,6-dicarboxylate N-succinyltransferase: dapD (CLM71_18545).

The pathway described above: Metabolic pathways - Serratia sp. MYb239
KEGG pathway serm01100
